# Cardiolipin Biosynthesis CL(i-14:0/16:0/17:0/17:0) (SMP0315601)

Organism: Mus musculus
Category: Metabolite Pathway / Metabolic

## Summary
Cardiolipin (CL) is an important component of the inner mitochondrial membrane where it constitutes about 20% of the total lipid composition. It is essential for the optimal function of numerous enzymes that are involved in mitochondrial energy metabolism (Wikipedia). Cardiolipin biosynthesis occurs mainly in the mitochondria, but there also exists an alternative synthesis route for CDP-diacylglycerol that takes place in the endoplasmic reticulum. This second route may supplement this pathway. All membrane-localized enzymes are coloured dark green in the image. First, dihydroxyacetone phosphate (or glycerone phosphate) from glycolysis is used by the cytosolic enzyme glycerol-3-phosphate dehydrogenase [NAD(+)] to synthesize sn-glycerol 3-phosphate. Second, the mitochondrial outer membrane enzyme glycerol-3-phosphate acyltransferase esterifies an acyl-group to the sn-1 position of sn-glycerol 3-phosphate to form 1-acyl-sn-glycerol 3-phosphate (lysophosphatidic acid or LPA). Third, the enzyme 1-acyl-sn-glycerol-3-phosphate acyltransferase converts LPA into phosphatidic acid (PA or 1,2-diacyl-sn-glycerol 3-phosphate) by esterifying an acyl-group to the sn-2 position of the glycerol backbone. PA is then transferred to the inner mitochondrial membrane to continue cardiolipin synthesis. Fourth, magnesium-dependent phosphatidate cytidylyltransferase catalyzes the conversion of PA into CDP-diacylglycerol. Fifth, CDP-diacylglycerol--glycerol-3-phosphate 3-phosphatidyltransferase synthesizes phosphatidylglycerophosphate (PGP). Sixth, phosphatidylglycerophosphatase and protein-tyrosine phosphatase dephosphorylates PGP to form phosphatidylglycerol (PG). Last, cardiolipin synthase catalyzes the synthesis of cardiolipin by transferring a phosphatidyl group from a second CDP-diacylglycerol to PG. It requires a divalent metal cation cofactor.

## References
PMID 3027100, PMID 3755721, PMID 3015943, PMID 1721057, PMID 16682971, PMID 16141072